Indole alkaloid biosynthesis - Oryza sativa japonica (Japanese rice) (RAPDB)
KEGG pathway dosa00901
Organism: Oryza sativa japonica (Japanese rice) (RAPDB) (Eukaryotes > Plants > Monocots > Grass family)
Genes are placed on KEGG's reference pathway by orthology. The organism may not use every step.
Class: Metabolism > Biosynthesis of other secondary metabolites

## Reactions
Vindoline + Catharanthine <=> 3',4'-Anhydrovinblastine (R05858). Catalysed by peroxidase PRX1: Os01g0962700, Os01g0963000, Os01g0963200.
L-Tryptophan => Tryptamine. L-Tryptophan <=> Tryptamine + CO2 (R00685, EC 4.1.1.105, 4.1.1.28). Catalysed by aromatic-L-amino-acid/L-tryptophan decarboxylase: (RAP-DB) Os07g0437500 (Os07g0437500), (RAP-DB) Os08g0140300 (Os08g0140300), (RAP-DB) Os08g0140500 (Os08g0140500), (RAP-DB) Os10g0400500 (Os10g0400500).
